One subsystem of 292.0 (lanl/friendlyNets), a genome-scale metabolic model of Burkholderia cepacia: 8 reactions and 16 genes.
The model file names no subsystems; reactions are grouped by the subsystem or pathway that their identifiers have in BiGG, VMH, KEGG or MetaCyc, so a group may be only a fragment of its pathway.

1. (S)-3-Hydroxybutanoyl-CoA:NADP+ oxidoreductase, EC 1.1.1.157
   NADP + (S)-3-Hydroxybutyryl-CoA ⇌ NADPH + Acetoacetyl-CoA + H+  (cytosol)
   Genes: WP_060160153.1

2. 4-hydroxybenzoate,NADPH:oxygen oxidoreductase (3-hydroxylating), EC 1.14.13.2, 1.14.13.33
   O2 + 4-Hydroxybenzoate + NADPH + H+ → Protocatechuate + H2O + NADP  (cytosol)
   Genes: WP_069254690.1 or WP_048021265.1

3. Protocatechuate:oxygen 3,4-oxidoreductase (decyclizing), EC 1.13.11.3
   O2 + Protocatechuate → 3-Carboxy-cis,cis-muconate + 2 H+  (cytosol)
   Genes: WP_021159511.1 or pcaH

4. 2-Carboxy-2,5-dihydro-5-oxofuran-2-acetate lyase (decyclizing), EC 5.5.1.2
   4-Carboxymuconolactone ⇌ H+ + 3-Carboxy-cis,cis-muconate  (cytosol)
   Genes: WP_069254003.1

5. Catechol:oxygen 1,2-oxidoreductase(decyclizing), EC 1.13.11.1
   Catechol + O2 → 2 H+ + cis,cis-Muconate  (cytosol)
   Genes: WP_069254307.1

6. 4-Carboxymuconolactone carboxy-lyase, EC 4.1.1.44
   4-Carboxymuconolactone + H+ → CO2 + 3-oxoadipate-enol-lactone  (cytosol)
   Genes: WP_059586461.1 or WP_048021065.1 or WP_069254260.1 or WP_059496275.1

7. 4-Carboxymethylbut-3-en-4-olide enol-lactonohydrolase, EC 3.1.1.24
   H2O + 3-oxoadipate-enol-lactone → H+ + 3-Oxoadipate  (cytosol)
   Genes: WP_048021267.1

8. Succinyl-CoA:3-oxoadipate CoA-transferase, EC 2.8.3.6
   3-Oxoadipate + 5 H+ + Succinyl-CoA ⇌ 3-Oxoadipyl-CoA + Succinate  (cytosol)
   Genes: BURCE16_RS07375 or BURCE16_RS07370 or WP_006482308.1 or WP_021157587.1

Subsystem: Benzoate degradation